Glyoxylate and dicarboxylate metabolism in an organism or community that the file does not name
Subsystem of bin44.fa_assembly.RAST.mdl (vicru93/Community-scale-metabolic-modelling-in-AD), a genome-scale metabolic model of an organism or community that the file does not name. It holds 5 reactions and 8 genes.
The model file names no subsystems; reactions are grouped by the subsystem or pathway that their identifiers have in BiGG, VMH, KEGG or MetaCyc, so a group may be only a fragment of its pathway.

- (R)-3-Hydroxybutanoyl-CoA <=> H2O + Crotonyl-CoA in the cytosol. (3R)-3-Hydroxybutanoyl-CoA hydro-lyase (EC 4.2.1.55), encoded by bin44.fa_assembly.RAST.CDS.1934 and bin44.fa_assembly.RAST.CDS.1934_mRNA. KEGG R03027; MetaNetX MNXR107898.
- Tartrate => H2O + Oxaloacetate in the cytosol. (R,R)-tartrate hydro-lyase (oxaloacetate-forming) (EC 4.2.1.32), encoded by bin44.fa_assembly.RAST.CDS.2206 and bin44.fa_assembly.RAST.CDS.2226 and bin44.fa_assembly.RAST.CDS.2207. Rhea 15416; KEGG R00339; MetaNetX MNXR104718.
- 4-Hydroxy-2-oxoglutarate <=> Pyruvate + Glyoxalate in the cytosol. 4-hydroxy-2-oxoglutarate glyoxylate-lyase (pyruvate-forming) (EC 4.1.3.16, 4.1.3.42), encoded by bin44.fa_assembly.RAST.CDS.135. Rhea 18172; KEGG R00470; MetaNetX MNXR97219.
- H2O + 2-Phosphoglycolate => Phosphate + Glycolate in the cytosol. 2-Phosphoglycolate phosphohydrolase (EC 3.1.3.18), encoded by bin44.fa_assembly.RAST.CDS.161_mRNA and bin44.fa_assembly.RAST.CDS.161. Rhea 14370, 14372; KEGG R01334; MetaNetX MNXR102543.
- H2O + 10-Formyltetrahydrofolate => Formate + H+ + Tetrahydrofolate in the cytosol. 10-Formyltetrahydrofolate amidohydrolase (EC 3.5.1.10), no gene assigned. Rhea 19834, 19836; KEGG R00944; MetaNetX MNXR139017.